One subsystem of Generated by homology with MetaCyc database (JunGeng/Microbiota-D3), a genome-scale metabolic model of Streptococcus anginosus C238: 3 reactions and 3 genes.

1. acetate kinase, EC 2.7.2.1
   acetate + ATP <-> acetyl phosphate + ADP  (system)
   Genes: WP_003035323.1

2. phosphate acetyltransferase;phosphotransacetylase, EC 2.3.1.8
   acetyl-CoA + phosphate <-> acetyl phosphate + CoA  (system)
   Genes: WP_003033320.1

3. pyruvate formate-lyase;pyruvate formate lyase, EC 2.3.1.54
   acetyl-CoA + formate <-> CoA + pyruvate  (system)
   Genes: WP_020999440.1

Genes: WP_003035323.1, WP_020999440.1, WP_003033320.1

Subsystem: pyruvate fermentation to acetate IV